AGORA2 Edwardsiella tarda DT: Aminosugar metabolism
Organism: Edwardsiella tarda DT
19 reactions and 43 genes.

1. Hexosaminidase, EC 3.2.1.52
   N,N-diacetylchitobiose + H2O <-> 2 N-acetyl-D-glucosamine  (cytosol)
   Genes: ETDT_RS06340 or nagZ

2. UDPglucosamine 4-epimerase
   UDP-glucosamine <-> UDP-galactosamine  (cytosol)
   Genes: WP_035603769.1 or ETDT_RS06590 or ETDT_RS13525

3. Phosphoacetylglucosamine Mutase, EC 5.4.2.3
   N-acetyl-D-glucosamine 6-phosphate(2-) <-> N-Acetyl-D-glucosamine 1-phosphate  (cytosol)
   Genes: ETDT_RS08755 or deoB

4. UDP-N-Acetylglucosamine Diphosphorylase, EC 2.7.7.23
   N-Acetyl-D-glucosamine 1-phosphate + H+ + UTP -> Diphosphate + UDP-N-acetyl-alpha-D-glucosamine(2-)  (cytosol)
   Genes: (ETDT_RS03545 and ETDT_RS03545) or (ETDT_RS07965 or ETDT_RS07950 or glgC or glgC)

5. UDP-N-acetylglucosamine 2-epimerase, EC 5.1.3.14
   UDP-N-acetyl-alpha-D-glucosamine(2-) <-> UDP-N-acetyl-D-mannosamine  (cytosol)
   Genes: ETDT_RS13495 or WP_035607871.1 or ETDT_RS17125 or WP_035606413.1

6. UDP-N-acetyl-D-mannosamine oxidoreductase, EC 1.1.1.336
   H2O + 2 NAD+ + UDP-N-acetyl-D-mannosamine -> 3 H+ + 2 NADH + UDP-N-acetyl-D-mannosaminouronate  (cytosol)
   Genes: WP_035607868.1 or ETDT_RS17120

7. UDP-N-acetyl-D-glucosamine 2-epimerase (Hydrolysis), EC 3.2.1.183, 5.1.3.14, 5.1.3.7
   H2O + UDP-N-acetyl-alpha-D-glucosamine(2-) <-> N-acetyl-D-mannosamine + H+ + UDP  (cytosol)
   Genes: WP_035607871.1 or ETDT_RS17125 or WP_035606413.1 or ETDT_RS13495

8. N-acetylneuraminate synthase, EC 2.5.1.56, 4.1.3.19
   N-acetyl-D-mannosamine + H2O + Phosphoenolpyruvate -> N-acetylneuraminate + phosphate  (cytosol)
   Genes: (ETDT_RS13505 or WP_035606416.1) or WP_035603955.1

9. N-Acetylneuraminate lyase, EC 4.1.3.3
   N-acetylneuraminate -> N-acetyl-D-mannosamine + Pyruvate  (cytosol)
   Genes: (nanA or ETDT_RS01460 or ETDT_RS13105 or WP_035602090.1) or (WP_035602090.1 or ETDT_RS13105 or ETDT_RS01460 or nanA)

10. N-Acetyl-D-Mannosamine Kinase, EC 2.7.1.60
   N-acetyl-D-mannosamine + ATP -> N-acetyl-D-mannosamine 6-phosphate(2-) + ADP + H+  (cytosol)
   Genes: ETDT_RS08910 or ETDT_RS13095 or WP_035602093.1 or WP_035604672.1 or WP_035606237.1

11. N-Acetylneuraminate 9-Phosphate Pyruvate-Lyase (Pyruvate-Phosphorylating), EC 2.5.1.57
   N-acetyl-D-mannosamine 6-phosphate(2-) + H2O + Phosphoenolpyruvate -> N-Acetylneuraminate 9-phosphate + phosphate  (cytosol)
   Genes: WP_035603955.1

12. N-acetylmannosamine 6-phosphate epimerase, EC 5.1.3.9
   N-acetyl-D-mannosamine 6-phosphate(2-) <-> N-acetyl-D-glucosamine 6-phosphate(2-)  (cytosol)
   Genes: ETDT_RS08915 or WP_035604674.1

13. N-Acetylglucosamine-6-Phosphate Deacetylase, EC 3.5.1.25
   N-acetyl-D-glucosamine 6-phosphate(2-) + H2O -> Acetate + D-Glucosamine 6-phosphate  (cytosol)
   Genes: WP_035603681.1 or ETDT_RS06730 or ETDT_RS06310 or WP_035595144.1

14. Glucosamine-6-Phosphate Deaminase, EC 3.5.99.6
   D-Glucosamine 6-phosphate + H2O -> D-Fructose 6-phosphate + Ammonium  (cytosol)
   Genes: ETDT_RS06315 or WP_005289043.1

15. Glutamine-Fructose-6-Phosphate Transaminase, EC 2.6.1.16
   D-Fructose 6-phosphate + L-glutamine -> D-Glucosamine 6-phosphate + L-glutamate  (cytosol)
   Genes: ETDT_RS03550

16. CMP Sialic Acid Synthase, EC 2.7.7.43
   N-acetylneuraminate + CTP -> CMP-N-acetyl-beta-neuraminate(2-) + Diphosphate  (cytosol)
   Genes: ETDT_RS13500

17. UDP-N-Acetylglucosamine 4-Epimerase, EC 5.1.3.7
   UDP-N-acetyl-alpha-D-glucosamine(2-) <-> UDP-N-acetyl-D-galactosamine(2-)  (cytosol)
   Genes: WP_035603769.1 or ETDT_RS06590 or ETDT_RS13525

18. UDP-N-acetylglucosamine acyltransferase, EC 2.3.1.129
   (R)-3-Hydroxytetradecanoyl-[acyl-carrier protein] + UDP-N-acetyl-alpha-D-glucosamine(2-) <-> acyl carrier protein + UDP-3-O-(3-hydroxytetradecanoyl)-N-acetylglucosamine  (cytosol)
   Genes: lpxA or ETDT_RS11520

19. UDP-N-acetylglucosamine 1-carboxyvinyltransferase (EC 2.5.1.7)
   Phosphoenolpyruvate + UDP-N-acetyl-alpha-D-glucosamine(2-) <-> phosphate + UDP-N-acetyl-3-O-(1-carboxyvinyl)-D-glucosamine  (cytosol)
   Genes: murA or ETDT_RS08865